One subsystem of Path2Models BMID000000141928, a genome-scale metabolic model of Pelagibacter ubique (strain HTCC1062): 11 reactions and 14 genes.
The model assigns no subsystems; reactions are grouped by the KEGG pathway of their KEGG reaction, so a group may be only a fragment of its pathway. Arrows are two-way because the pipeline did not curate directions.

1. 1-(5-phospho-D-ribosyl)-ATP:diphosphate phospho-alpha-D-ribosyl-transferase, EC 2.4.2.17
   ATP + 5-phosphoribosyl diphosphate <-> diphosphate(3-) + 1-(5-phospho-D-ribosyl)-ATP  (intracellular)
   Genes: SAR11_RS02425 or hisG
   KEGG R01071

2. Phosphoribosyl-ATP pyrophosphohydrolase, EC 3.6.1.31
   H(+) + diphosphate(3-) + 1-(5-phosphoribosyl)-5'-AMP <-> 1-(5-phospho-D-ribosyl)-ATP + H2O  (intracellular)
   Genes: hisE
   KEGG R04035

3. 5-Amino-2-oxopentanoate:2-oxoglutarate aminotransferase, EC 2.6.1.9
   3-(imidazol-4-yl)-2-oxopropyl phosphate(2-) + L-glutamate <-> L-histidinol phosphate(1-) + 2-oxoglutarate  (intracellular)
   Genes: hisC
   KEGG R03243

4. D-erythro-1-(Imidazol-4-yl)glycerol 3-phosphate hydro-lyase, EC 4.2.1.19
   3-(imidazol-4-yl)-2-oxopropyl phosphate(2-) + H2O <-> D-erythro-1-(imidazol-4-yl)glycerol 3-phosphate(2-)  (intracellular)
   Genes: hisB
   KEGG R03457

5. R04558, EC 2.4.2.-, 4.1.3.-
   H(+) + D-erythro-1-(imidazol-4-yl)glycerol 3-phosphate(2-) + 5-amino-1-(5-phospho-D-ribosyl)imidazole-4-carboxamide(2-) + L-glutamate <-> 5-[(5-phospho-1-deoxy-D-ribulos-1-ylimino)methylamino]-1-(5-phospho-D-ribosyl)imidazole-4-carboxamide + L-glutamine zwitterion  (intracellular)
   Genes: hisF or hisH
   KEGG R04558

6. N-(5'-Phospho-D-ribosylformimino)-5-amino-1- (5''-phospho-D-ribosyl)-4-imidazolecarboxamide ketol-isomerase, EC 5.3.1.16
   1-(5-phospho-D-ribosyl)-5-[(5-phospho-D-ribosylamino)methylideneamino]imidazole-4-carboxamide(4-) <-> 5-[(5-phospho-1-deoxy-D-ribulos-1-ylimino)methylamino]-1-(5-phospho-D-ribosyl)imidazole-4-carboxamide  (intracellular)
   Genes: hisA
   KEGG R04640

7. 1-(5-phospho-D-ribosyl)-AMP 1,6-hydrolase, EC 3.5.4.19
   1-(5-phospho-D-ribosyl)-5-[(5-phospho-D-ribosylamino)methylideneamino]imidazole-4-carboxamide(4-) <-> 1-(5-phosphoribosyl)-5'-AMP + H2O  (intracellular)
   Genes: hisI
   KEGG R04037

8. S-adenosyl-L-methionine:L-histidine N-methyltransferase, EC 2.1.1.-
   H(+) + S-adenosyl-L-homocysteine + N(pros)-methyl-L-histidine <-> L-histidine zwitterion + S-adenosyl-L-methionine  (intracellular)
   Genes: SAR11_RS05375
   KEGG R01159

9. L-histidinal:NAD+ oxidoreductase, EC 1.1.1.23
   H2O + L-histidinal + NAD(+) <-> 2 H(+) + NADH(2-) + L-histidine zwitterion  (intracellular)
   Genes: hisD
   KEGG R01163

10. Imidazole acetaldehyde:NAD+ oxidoreductase, EC 1.2.1.3
   2 H(+) + NADH(2-) + imidazole-4-acetate <-> imidazole-4-acetaldehyde + H2O + NAD(+)  (intracellular)
   Genes: adh or SAR11_RS04010 or SAR11_RS06650
   KEGG R04065

11. L-Histidinol:NAD+ oxidoreductase, EC 1.1.1.23
   H(+) + NADH(2-) + L-histidinal <-> L-histidinol(1+) + NAD(+)  (intracellular)
   Genes: hisD
   KEGG R03012

Subsystem: Histidine metabolism